267671.5 (emmamglass/PATHGENN): Nicotinate and nicotinamide metabolism
Organism: Leptospira interrogans serovar Copenhageni str. Fiocruz L1-130
14 reactions and 19 genes.
The model file names no subsystems; reactions are grouped by the subsystem or pathway that their identifiers have in BiGG, VMH, KEGG or MetaCyc, so a group may be only a fragment of its pathway.
The model names genes by KEGG entries, such as lil:LA_1511. These are probably homologs, not this organism's own genes.

- O2 + L-Aspartate → Iminoaspartate + H2O2 in the cytosol. L-Aspartate Oxidase (EC 1.4.3.16), encoded by lil:LA_1511.
- Glycerone-phosphate + Iminoaspartate → Quinolinate + 2 H2O + Phosphate + H+ in the cytosol. Quinolinate Synthase (EC 2.5.1.72), encoded by lil:LA_0618 or saga:M5M_19155.
- NAD + NADPH ⇌ NADH + NADP in the cytosol. Nad(P)(+) Transhydrogenase (B-Specific) (EC 1.6.1.1, 1.6.1.2, 1.6.1.3), encoded by lil:LA_0052 or lil:LA_0335 or lil:LA_0334.
- ATP + NAD ⇌ NADP + ADP + H+ in the cytosol. Rxnbwi-19.X (EC 2.7.1.23), encoded by pcay:FRD00_27810 or afs:AFR_33235.
- H2O + NAD → AMP + 2 H+ + Nicotinamide ribonucleotide in the cytosol. NAD diphosphatase (EC 3.6.1.22, 3.6.1.9), encoded by rme:Rmet_0810 or pdag:4362423_01603.
- Nicotinamide ribonucleotide + H2O ⇌ NH3 + Nicotinate ribonucleotide in the cytosol. Nicotinamide-D-ribonucleotide amidohydrolase (EC 3.5.1.42), encoded by lic:LIC_12101.
- Nicotinate ribonucleotide + PPi ⇌ PRPP + Niacin in the cytosol. Nicotinate Phosphoribosyltransferase (EC 2.4.2.11), encoded by aaxa:NCTC10138_01451.
- 2 Ferricytochrome + H2O + Niacin ⇌ 2 Ferrocytochrome + 6-Hydroxynicotinate + 2 H+ in the cytosol. nicotinate:cytochrome 6-oxidoreductase (hydroxylating) (EC 1.17.2.1), encoded by pts:CUJ90_21645.
- ATP + Nicotinate ribonucleotide → Deamido-NAD + PPi in the cytosol. Atp:Nicotinamide-Nucleotide Adenylyltransferase, Nucleus (EC 2.7.7.1, 2.7.7.18), encoded by mfw:mflW37_3950 or lic:LIC_12770 or vbc:C5Q97_19795.
- H2O + Deamido-NAD ⇌ AMP + 2 H+ + Nicotinate ribonucleotide in the cytosol. Deamino-NAD+ nucleotidohydrolase (EC 3.6.1.22, 3.6.1.9), encoded by rme:Rmet_0810 or pdag:4362423_01603.
- H2O + Nicotinate ribonucleotide → Nicotinate D-ribonucleoside + Phosphate in the cytosol. Nicotinate D-ribonucleotide phosphohydrolase (EC 3.1.3.5), encoded by lil:LA_3874 or pib:BBD41_29180.
- H2O + ATP + L-Glutamine + Deamido-NAD → NAD + PPi + AMP + L-Glutamate + 2 H+ in the cytosol. Nad(+) Synthase (Glutamine-Hydrolysing) (EC 6.3.5.1), encoded by lic:LIC_11075.
- ATP + Nicotinamide ribonucleotide ⇌ NAD + PPi in the cytosol. Atp:Nicotinamide-Nucleotide Adenylyltransferase, Nucleus (EC 2.7.7.1, 2.7.7.18), encoded by mfw:mflW37_3950 or lic:LIC_12770 or vbc:C5Q97_19795.
- H2O + Nicotinamide ribonucleotide ⇌ N-Ribosylnicotinamide + Phosphate in the cytosol. Nicotinamide ribonucleotide phosphohydrolase (EC 3.1.3.5), encoded by lil:LA_3874 or pib:BBD41_29180.

Genes: lil:LA_1511, aaxa:NCTC10138_01451, lic:LIC_12101, lil:LA_0052, lil:LA_0335, lil:LA_0334, pts:CUJ90_21645, pcay:FRD00_27810, afs:AFR_33235, mfw:mflW37_3950, lic:LIC_12770, vbc:C5Q97_19795, rme:Rmet_0810, pdag:4362423_01603, lil:LA_0618, saga:M5M_19155, lil:LA_3874, pib:BBD41_29180, lic:LIC_11075